SRR9219860.asm1 (Gibbons-Lab/2021_microbiome_course_data): TCA cycle
Organism: an organism or community that the file does not name
4 reactions and 8 genes.
The model file names no subsystems; reactions are grouped by the subsystem or pathway that their identifiers have in BiGG, VMH, KEGG or MetaCyc, so a group may be only a fragment of its pathway.

1. FRD5, EC 1.3.99.1
   Fumarate + Menaquinol 6 => Menaquinone 6 + Succinate  (cytosol)
   Genes: k141_244_152
   MetaNetX MNXR99640

2. Pyruvate carboxylase (PC), EC 6.4.1.1
   ATP + Bicarbonate + Pyruvate => ADP + H+ + Oxaloacetate + Phosphate  (cytosol)
   Genes: k141_1364_17 or k141_392_1
   Rhea 20844, 20845; KEGG R00344; MetaNetX MNXR102391

3. Pyruvate dehydrogenase (dihydrolipoamide dehydrogenase) reversible (PDHcr), EC 1.8.1.4
   Dihydrolipoamide + NAD+ => H+ + Lipoamide + NADH  (cytosol)
   Genes: k141_1589_83 or k141_1825_291 or k141_2028_47 or k141_229_96
   Rhea 33059, 33060; KEGG R01698; MetaNetX MNXR100066

4. Oxoglutarate dehydrogenase (lipoamide) (AKGDa), EC 1.2.4.2
   2-Oxoglutarate + H+ + Lipoamide <=> CO2 + S Succinyldihydrolipoamide  (cytosol)
   Genes: k141_1592_123
   MetaNetX MNXR95657